AGORA2 Mycoplasma hyopneumoniae 7448: Aminosugar metabolism
Organism: Mycoplasma hyopneumoniae 7448
9 reactions and 7 genes.
Reactions are grouped by the subsystem they have in other AGORA2 strains.

- N-acetyl-D-glucosamine 6-phosphate(2-) <-> N-Acetyl-D-glucosamine 1-phosphate in the cytoplasm. Phosphoacetylglucosamine Mutase (EC 5.4.2.3), encoded by MHP7448_RS00900 or WP_011283955.1.
- N-acetyl-D-mannosamine 6-phosphate(2-) + H2O + Phosphoenolpyruvate -> N-Acetylneuraminate 9-phosphate + phosphate in the cytoplasm. N-Acetylneuraminate 9-Phosphate Pyruvate-Lyase (Pyruvate-Phosphorylating) (EC 2.5.1.57), encoded by WP_044272529.1.
- N-acetyl-D-mannosamine + H2O + Phosphoenolpyruvate -> N-acetylneuraminate + phosphate in the cytoplasm. N-acetylneuraminate synthase (EC 2.5.1.56, 4.1.3.19), encoded by WP_044272529.1.
- N-acetyl-D-glucosamine 6-phosphate(2-) + H2O -> Acetate + D-Glucosamine 6-phosphate in the cytoplasm. N-Acetylglucosamine-6-Phosphate Deacetylase (EC 3.5.1.25), encoded by MHP7448_RS03090 or WP_044272610.1.
- D-Glucosamine 6-phosphate + H2O -> D-Fructose 6-phosphate + Ammonium in the cytoplasm. Glucosamine-6-Phosphate Deaminase (EC 3.5.99.6), encoded by WP_011290367.1 or MHP7448_RS03105.
- UDP-N-acetyl-alpha-D-glucosamine(2-) <-> UDP-N-acetyl-D-mannosamine in the cytoplasm. UDP-N-acetylglucosamine 2-epimerase (EC 5.1.3.14), no gene assigned.
- UDP-N-acetyl-D-mannosamine + Undecaprenyl diphospho N-acetyl-glucosamine <-> N-Acetyl-beta-D-mannosaminyl-1,4-N-acetyl-D- glucosaminyldiphosphoundecaprenol + H+ + UDP in the cytoplasm. beta-1,4-N-acetylmannosaminyltransferase (EC 2.4.1.187), no gene assigned.
- UDP-N-acetyl-alpha-D-glucosamine(2-) <-> UDP-N-acetyl-D-galactosamine(2-) in the cytoplasm. UDP-N-Acetylglucosamine 4-Epimerase (EC 5.1.3.7), no gene assigned.
- Phosphoenolpyruvate + UDP-N-acetyl-alpha-D-glucosamine(2-) <-> phosphate + UDP-N-acetyl-3-O-(1-carboxyvinyl)-D-glucosamine in the cytoplasm. UDP-N-acetylglucosamine 1-carboxyvinyltransferase (EC 2.5.1.7), no gene assigned.

Genes: MHP7448_RS00900, WP_011283955.1, WP_044272529.1, MHP7448_RS03090, WP_044272610.1, WP_011290367.1, MHP7448_RS03105